One subsystem of Lactobacillus rhamnosus LRHMDP2 (Tjmoutinho/Lactobacillus), a genome-scale metabolic model of Lacticaseibacillus rhamnosus LRHMDP2: 6 reactions and 4 genes.
The model file names no subsystems; reactions are grouped by the subsystem or pathway that their identifiers have in BiGG, VMH, KEGG or MetaCyc, so a group may be only a fragment of its pathway.

1. D-erythrose 4-phosphate:NAD+ oxidoreductase, EC 1.2.1.72
   H2O + NAD + D-Erythrose4-phosphate => NADH + 2 H+ + 4-Phosphoerythronate  (cytosol)
   Genes: 1203258_._5_._peg_._1420

2. ATP:pyridoxal 5'-phosphotransferase, EC 2.7.1.35
   ATP + Pyridoxal <=> ADP + Pyridoxal phosphate + H+  (cytosol)
   Genes: 1203258_._5_._peg_._265 or 1203258_._5_._peg_._615

3. O-Phospho-4-hydroxy-L-threonine phospho-lyase (adding water), EC 4.2.3.1
   H2O + 4-(Phosphonooxy)-threonine => Phosphate + 4-Hydroxy-L-threonine  (cytosol)
   Genes: 1203258_._5_._peg_._616

4. ATP:pyridoxine 5'-phosphotransferase, EC 2.7.1.-, 2.7.1.35
   ATP + Pyridoxol <=> ADP + H+ + Pyridoxine phosphate  (cytosol)
   Genes: 1203258_._5_._peg_._265 or 1203258_._5_._peg_._615

5. ATP:pyridoxal 5'-phosphotransferase, EC 2.7.1.35
   ATP + PM <=> ADP + H+ + Pyridoxamine phosphate  (cytosol)
   Genes: 1203258_._5_._peg_._265 or 1203258_._5_._peg_._615

6. Pyridoxal 5-phosphate synthase
   L-Glutamine + Glyceraldehyde3-phosphate + D-Ribulose5-phosphate => 3 H2O + Phosphate + Pyridoxal phosphate + L-Glutamate + H+  (cytosol)

Subsystem: Vitamin B6 metabolism